# Monobactam biosynthesis - Haloarcula marismortui ATCC 43049
KEGG pathway hma00261
Organism: Haloarcula marismortui ATCC 43049 (Prokaryotes > Archaea > Methanobacteriota > Haloarcula)
Projected from a reference pathway through KEGG orthologs, so not all of it need apply to this organism.
Class: Metabolism > Biosynthesis of other secondary metabolites

Reactions:
  L-Aspartate => 4-Phospho-L-aspartate. ATP + L-Aspartate <=> ADP + 4-Phospho-L-aspartate (R00480, EC 2.7.2.4). Catalysed by aspartate kinase: lysC (rrnAC2663).
  Pyruvate + L-Aspartate 4-semialdehyde => (2S,4S)-4-Hydroxy-2,3,4,5-tetrahydrodipicolinate. L-Aspartate 4-semialdehyde + Pyruvate <=> (2S,4S)-4-Hydroxy-2,3,4,5-tetrahydrodipicolinate + H2O (R10147, EC 4.3.3.7). Catalysed by 4-hydroxy-tetrahydrodipicolinate synthase: dapA1 (rrnAC0207), dapA2 (rrnAC0960).
  (2S,4S)-4-Hydroxy-2,3,4,5-tetrahydrodipicolinate => 2,3,4,5-Tetrahydrodipicolinate. 2,3,4,5-Tetrahydrodipicolinate + NAD+ + H2O <=> (2S,4S)-4-Hydroxy-2,3,4,5-tetrahydrodipicolinate + NADH + H+ (R04198, EC 1.17.1.8). Catalysed by 4-hydroxy-tetrahydrodipicolinate reductase: dapB (rrnAC0206).
  (2S,4S)-4-Hydroxy-2,3,4,5-tetrahydrodipicolinate => 2,3,4,5-Tetrahydrodipicolinate. 2,3,4,5-Tetrahydrodipicolinate + NADP+ + H2O <=> (2S,4S)-4-Hydroxy-2,3,4,5-tetrahydrodipicolinate + NADPH + H+ (R04199, EC 1.17.1.8). Catalysed by 4-hydroxy-tetrahydrodipicolinate reductase: dapB.

Other genes on the map:
  asd (rrnAC0365): aspartate-semialdehyde dehydrogenase [K00133; EC 1.2.1.11]
